Reactions with no subsystem in Roseomonas gilardii (part 2 of 2)
Subsystem of KBase model GCF_001941945.1, a genome-scale metabolic model of Roseomonas gilardii. It holds 218 reactions and 258 genes.

reaction | equation | compartment | EC | gene rule | PMID
rxn05435_c0: 8-methyl-trans-dec-2-enoyl-ACP:NAD+ oxidoreductase (A-specific) | NADH + H+ + 8-methyl-trans-dec-2-enoyl-ACP → NAD + 8-methyl-decanoyl-ACP | cytosol | 1.3.1.0 | RGI145_RS18835 and RGI145_RS07380 | -
rxn05371_c0: 8-methyl-decanoyl-ACP:malonyl-[acyl-carrier-protein] C-acyltransferase (decarboxylating) | Malonyl-acyl-carrierprotein- + 8-methyl-decanoyl-ACP → CO2 + ACP + 10-methyl-3-oxo-dodecanoyl-ACP | cytosol | 2.3.1.0 | RGI145_RS05785 and RGI145_RS11385 and RGI145_RS08815 and RGI145_RS05780 | -
rxn05372_c0: 10-methyl-3-oxo-dodecanoyl-ACP:NADP+ oxidoreductase | NADPH + H+ + 10-methyl-3-oxo-dodecanoyl-ACP ⇌ NADP + 10-methyl-3-hydroxy-dodecanoyl-ACP | cytosol | 1.1.1.0 | RGI145_RS05035 and RGI145_RS16390 and RGI145_RS18395 and RGI145_RS11835 and RGI145_RS18400 and RGI145_RS13720 and RGI145_RS14775 and RGI145_RS21450 and RGI145_RS10085 and RGI145_RS11375 and RGI145_RS15385 and RGI145_RS08720 and RGI145_RS22355 and RGI145_RS21560 and RGI145_RS22035 and RGI145_RS22525 and RGI145_RS07280 and RGI145_RS18670 and RGI145_RS22480 and RGI145_RS20120 and RGI145_RS18455 and RGI145_RS19025 and RGI145_RS13165 and RGI145_RS14920 and RGI145_RS15905 | -
rxn05373_c0: 10-methyl-3-hydroxy-dodecanoyl-ACP hydro-lyase | 10-methyl-3-hydroxy-dodecanoyl-ACP → H2O + 10-methyl-trans-dodec-2-enoyl-ACP | cytosol | 4.2.1.0 | - | -
rxn05436_c0: 10-methyl-trans-dodec-2-enoyl-ACP:NAD+ oxidoreductase (A-specific) | NADH + H+ + 10-methyl-trans-dodec-2-enoyl-ACP → NAD + 10-methyl-dodecanoyl-ACP | cytosol | 1.3.1.0 | RGI145_RS18835 and RGI145_RS07380 | -
rxn05375_c0: 10-methyl-dodecanoyl-ACP:malonyl-[acyl-carrier-protein] C-acyltransferase (decarboxylating) | Malonyl-acyl-carrierprotein- + 10-methyl-dodecanoyl-ACP → CO2 + ACP + 12-methyl-3-oxo-tetra-decanoyl-ACP | cytosol | 2.3.1.0 | RGI145_RS05785 and RGI145_RS11385 and RGI145_RS08815 and RGI145_RS05780 | -
rxn05376_c0: 12-methyl-3-oxo-tetra-decanoyl-ACP:NADP+ oxidoreductase | NADPH + H+ + 12-methyl-3-oxo-tetra-decanoyl-ACP ⇌ NADP + 12-methyl-3-hydroxy-tetra-decanoyl-ACP | cytosol | 1.1.1.0 | RGI145_RS16390 and RGI145_RS05035 and RGI145_RS18395 and RGI145_RS11835 and RGI145_RS18400 and RGI145_RS13720 and RGI145_RS14775 and RGI145_RS21450 and RGI145_RS10085 and RGI145_RS15385 and RGI145_RS11375 and RGI145_RS08720 and RGI145_RS22355 and RGI145_RS21560 and RGI145_RS22035 and RGI145_RS22525 and RGI145_RS07280 and RGI145_RS18670 and RGI145_RS22480 and RGI145_RS20120 and RGI145_RS13165 and RGI145_RS18455 and RGI145_RS19025 and RGI145_RS14920 and RGI145_RS15905 | -
rxn05377_c0: 12-methyl-3-hydroxy-tetra-decanoyl-ACP hydro-lyase | 12-methyl-3-hydroxy-tetra-decanoyl-ACP → H2O + 12-methyl-trans-tetra-dec-2-enoyl-ACP | cytosol | 4.2.1.0 | - | -
rxn05437_c0: 12-methyl-trans-tetra-dec-2-enoyl-ACP:NAD+ oxidoreductase (A-specific) | NADH + H+ + 12-methyl-trans-tetra-dec-2-enoyl-ACP → NAD + 12-methyl-tetra-decanoyl-ACP | cytosol | 1.3.1.0 | RGI145_RS18835 and RGI145_RS07380 | -
rxn05379_c0: 12-methyl-tetra-decanoyl-ACP:malonyl-[acyl-carrier-protein] C-acyltransferase (decarboxylating) | Malonyl-acyl-carrierprotein- + 12-methyl-tetra-decanoyl-ACP → CO2 + ACP + 14-methyl-3-oxo-hexa-decanoyl-ACP | cytosol | 2.3.1.0 | RGI145_RS05780 and RGI145_RS05785 and RGI145_RS11385 and RGI145_RS08815 | -
rxn05380_c0: 14-methyl-3-oxo-hexa-decanoyl-ACP:NADP+ oxidoreductase | NADPH + H+ + 14-methyl-3-oxo-hexa-decanoyl-ACP ⇌ NADP + 14-methyl-3-hydroxy-hexa-decanoyl-ACP | cytosol | 1.1.1.0 | RGI145_RS05035 and RGI145_RS16390 and RGI145_RS18395 and RGI145_RS11835 and RGI145_RS18400 and RGI145_RS13720 and RGI145_RS14775 and RGI145_RS21450 and RGI145_RS10085 and RGI145_RS11375 and RGI145_RS15385 and RGI145_RS08720 and RGI145_RS22355 and RGI145_RS21560 and RGI145_RS22035 and RGI145_RS22525 and RGI145_RS07280 and RGI145_RS18670 and RGI145_RS22480 and RGI145_RS20120 and RGI145_RS13165 and RGI145_RS19025 and RGI145_RS18455 and RGI145_RS14920 and RGI145_RS15905 | -
rxn05381_c0: 14-methyl-3-hydroxy-hexa-decanoyl-ACP hydro-lyase | 14-methyl-3-hydroxy-hexa-decanoyl-ACP → H2O + 14-methyl-trans-hexa-dec-2-enoyl-ACP | cytosol | 4.2.1.0 | - | -
rxn05438_c0: 14-methyl-trans-hexa-dec-2-enoyl-ACP:NAD+ oxidoreductase (A-specific) | NADH + H+ + 14-methyl-trans-hexa-dec-2-enoyl-ACP → NAD + 14-methyl-hexa-decanoyl-ACP | cytosol | 1.3.1.0 | RGI145_RS18835 and RGI145_RS07380 | -
rxn10311_c0: anteisoheptadecanoyl-lipoteichoic acid synthesis (n=24), linked, N-acetylglucosamine substituted | 24 UDP-N-acetylglucosamine + Anteisoheptadecanoyllipoteichoic acid (n=24), linked, unsubstituted ⇌ 24 UDP + Anteisoheptadecanoyllipoteichoic acid (n=24), linked, N-acetyl-D-glucosamine | cytosol | 2.7.8.- | RGI145_RS02955 | -
rxn00973_c0: citrate hydroxymutase | Citrate ⇌ Isocitrate | cytosol | 4.2.1.3 | RGI145_RS21890 and RGI145_RS05990 | -
rxn05063_c0: carbamate hydro-lyase | H2O + Cyanate → Carbamate | cytosol | 4.2.1.104 | RGI145_RS16925 | -
rxn13783_c0: DNA replication | → DNA replication | cytosol | - | RGI145_RS02590 and RGI145_RS13515 and RGI145_RS07880 and RGI145_RS23865 and RGI145_RS00715 and RGI145_RS23745 and RGI145_RS18620 and RGI145_RS13565 and RGI145_RS08515 and RGI145_RS08710 and RGI145_RS13700 and RGI145_RS22980 and RGI145_RS08395 and RGI145_RS12180 and RGI145_RS08705 and RGI145_RS12170 and RGI145_RS08400 and RGI145_RS14505 and RGI145_RS12165 and RGI145_RS04710 and RGI145_RS08930 and RGI145_RS06790 and RGI145_RS09960 and RGI145_RS10430 | -
rxn12637_c0: aminopeptidase | H2O + gly-asp-L ⇌ Glycine + L-Aspartate | cytosol | 3.4.13.18 | RGI145_RS03485 or (RGI145_RS04600 and RGI145_RS04605) or RGI145_RS01450 | -
rxn12846_c0: Gly-Phe aminopeptidase | H2O + Gly-Phe ⇌ Glycine + L-Phenylalanine | cytosol | 3.4.11.2 | RGI145_RS03485 or (RGI145_RS04600 and RGI145_RS04605) or RGI145_RS01450 | -
rxn12641_c0: aminopeptidase | H2O + L-alanylglycine ⇌ Glycine + L-Alanine | cytosol | 3.4.13.18 | RGI145_RS03485 or (RGI145_RS04600 and RGI145_RS04605) or RGI145_RS01450 | -
rxn12847_c0: Gly-Try aminopeptidase | H2O + Gly-Tyr ⇌ Glycine + L-Tyrosine | cytosol | 3.4.11.2 | RGI145_RS03485 or (RGI145_RS04600 and RGI145_RS04605) or RGI145_RS01450 | -
rxn12646_c0: aminopeptidase | H2O + Gly-Gln ⇌ Glycine + L-Glutamine | cytosol | 3.4.13.18 | RGI145_RS03485 or (RGI145_RS04600 and RGI145_RS04605) or RGI145_RS01450 | -
rxn12844_c0: Gly-Cys aminopeptidase | H2O + Gly-Cys ⇌ Glycine + L-Cysteine | cytosol | 3.4.11.2 | RGI145_RS03485 or (RGI145_RS04600 and RGI145_RS04605) or RGI145_RS01450 | -
rxn12634_c0: methionyl aminopeptidase | H2O + gly-glu-L ⇌ L-Glutamate + Glycine | cytosol | - | RGI145_RS03485 or (RGI145_RS04600 and RGI145_RS04605) or RGI145_RS01450 | -
rxn01210_c0: 10-Formyltetrahydrofolate:L-glutamate ligase (ADP-forming) | ATP + L-Glutamate + 10-Formyltetrahydrofolate → ADP + Phosphate + H+ + 10-Formyl-THF-L-glutamate | cytosol | 6.3.2.12, 6.3.2.17 | RGI145_RS19255 | -
rxn12640_c0: methionyl aminopeptidase | H2O + ala-L-glu-L ⇌ L-Glutamate + L-Alanine | cytosol | - | RGI145_RS03485 or (RGI145_RS04600 and RGI145_RS04605) or RGI145_RS01450 | -
rxn02339_c0: 4-Hydroxy-L-glutamate:2-oxoglutarate aminotransferase | 2-Oxoglutarate + 4-Hydroxy-L-glutamate ⇌ L-Glutamate + 4-Hydroxy-2-oxoglutarate | cytosol | 2.6.1.23 | RGI145_RS11265 and RGI145_RS22335 and RGI145_RS13285 and RGI145_RS07030 and RGI145_RS03410 and RGI145_RS22255 and RGI145_RS23195 and RGI145_RS06835 and RGI145_RS11260 and RGI145_RS06680 and RGI145_RS15875 and RGI145_RS16660 | -
rxn02792_c0: gamma-glutamyltranspeptidase family protein | L-Glutamate + H+ + L-3-Cyanoalanine → H2O + CO2 + gamma-Glutamyl-3-aminopropiononitrile | cytosol | 2.3.2.2 | RGI145_RS23135 and RGI145_RS08095 and RGI145_RS03590 and RGI145_RS12060 and RGI145_RS08230 and RGI145_RS08270 and RGI145_RS06185 and RGI145_RS00915 | -
rxn12644_c0: methionyl aminopeptidase | H2O + ala-L-Thr-L ⇌ L-Alanine + L-Threonine | cytosol | - | RGI145_RS03485 or (RGI145_RS04600 and RGI145_RS04605) or RGI145_RS01450 | -
rxn12639_c0: aminopeptidase | H2O + Ala-Gln ⇌ L-Alanine + L-Glutamine | cytosol | 3.4.13.18 | RGI145_RS03485 or (RGI145_RS04600 and RGI145_RS04605) or RGI145_RS01450 | -
rxn12633_c0: aminopeptidase | H2O + ala-L-asp-L ⇌ L-Alanine + L-Aspartate | cytosol | 3.4.13.18 | RGI145_RS03485 or (RGI145_RS04600 and RGI145_RS04605) or RGI145_RS01450 | -
rxn12642_c0: aminopeptidase | H2O + Ala-His ⇌ L-Alanine + L-Histidine | cytosol | 3.4.13.18 | RGI145_RS03485 or (RGI145_RS04600 and RGI145_RS04605) or RGI145_RS01450 | -
rxn12636_c0: methionyl aminopeptidase | H2O + H+ + met-L-ala-L ⇌ L-Alanine + L-Methionine | cytosol | - | RGI145_RS03485 or (RGI145_RS04600 and RGI145_RS04605) or RGI145_RS01450 | -
rxn12635_c0: aminopeptidase | H2O + Gly-Met ⇌ Glycine + L-Methionine | cytosol | 3.4.13.18 | RGI145_RS03485 or (RGI145_RS04600 and RGI145_RS04605) or RGI145_RS01450 | -
rxn12845_c0: Gly-Leu aminopeptidase | H2O + Gly-Leu ⇌ Glycine + L-Leucine | cytosol | 3.4.11.2 | RGI145_RS03485 or (RGI145_RS04600 and RGI145_RS04605) or RGI145_RS01450 | -
rxn12645_c0: methionyl aminopeptidase | H2O + gly-asn-L ⇌ Glycine + L-Asparagine | cytosol | - | RGI145_RS03485 or (RGI145_RS04600 and RGI145_RS04605) or RGI145_RS01450 | -
rxn10060_c0: NAD kinase (dTTP) | NAD + TTP ⇌ NADP + H+ + dTDP | cytosol | 2.7.1.23 | RGI145_RS11250 | -
rxn10307_c0: palmitoyl-lipoteichoic acid synthesis (n=24), linked, N-acetylglucosamine substituted | 24 UDP-N-acetylglucosamine + Palmitoyllipoteichoic acid (n=24), linked, unsubstituted ⇌ 24 UDP + Palmitoyllipoteichoic acid (n=24), linked, N-acetyl-D-glucosamine | cytosol | 2.7.8.- | RGI145_RS02955 | -
rxn12638_c0: methionyl aminopeptidase | H2O + gly-pro-L → Glycine + L-Proline | cytosol | - | RGI145_RS03485 or (RGI145_RS04600 and RGI145_RS04605) or RGI145_RS01450 | -
rxn02268_c0: (S)-2-methylbutanoyl-CoA:oxygen 2,3-oxidoreductase | O2 + 2 2-Methylbutyryl-CoA → 2 H2O + 2 Tiglyl-CoA | cytosol | 1.3.99.2 | RGI145_RS21960 or (RGI145_RS22095 and RGI145_RS20780 and RGI145_RS24470) | -
rxn05248_c0: FACOAL150(anteiso) | ATP + CoA + fa4 → PPi + AMP + fa4coa | cytosol | 6.2.1.3 | RGI145_RS20145 and RGI145_RS20070 and RGI145_RS16485 and RGI145_RS06510 and RGI145_RS00230 and RGI145_RS14535 and RGI145_RS00975 | -
rxn10314_c0: anteisopentadecanoyl-lipoteichoic acid synthesis (n=24), linked, N-acetylglucosamine substituted | 24 UDP-N-acetylglucosamine + Anteisopentadecanoyllipoteichoic acid (n=24), linked, unsubstituted ⇌ 24 UDP + Anteisopentadecanoyllipoteichoic acid (n=24), linked, N-acetyl-D-glucosamine | cytosol | 2.7.8.- | RGI145_RS02955 | -
rxn05229_c0: NCAIR synthetase and NCAIR mutase | ATP + H2CO3 + AIR → ADP + Phosphate + H+ + 5'-Phosphoribosyl-4-carboxy-5-aminoimidazole | cytosol | - | RGI145_RS06565 and RGI145_RS06570 | -
rxn10067_c0: FMN-dependent monooxygenase (hexanesulfonate) | O2 + FMNH2 + hexanesulfonate → H2O + FMN + H+ + Sulfite + hexanal | cytosol | - | RGI145_RS18575 and RGI145_RS20470 and RGI145_RS14065 and RGI145_RS20615 | -
rxn05902_c0: sulphite reductase | 3 H2O + H2S + 3 Oxidizedferredoxin ⇌ 6 H+ + Sulfite + 3 Reducedferredoxin | cytosol | 1.8.7.1 | RGI145_RS03980 | -
rxn05450_c0: 14-methyl-trans-pentadec-2-enoyl-ACP:NAD+ oxidoreductase (A-specific) | NADH + H+ + 14-methyl-trans-pentadec-2-enoyl-ACP → NAD + 14-methyl-pentadecanoyl-ACP | cytosol | 1.3.1.0 | RGI145_RS18835 and RGI145_RS07380 | -
rxn09997_c0: 4-amino-5-hydroxymethyl-2-methylpyrimidine synthetase | H2O + AIR ⇌ 0.5 O2 + Phosphate + H+ + Glycolaldehyde + Toxopyrimidine | cytosol | - | RGI145_RS04095 | -
rxn06673_c0: Acetyl-CoA:carbon-dioxide ligase (ADP-forming) | Acetyl-CoA + Carboxybiotin-carboxyl-carrier protein → Malonyl-CoA + Holo-[carboxylase] | cytosol | 6.4.1.2 | RGI145_RS12655 and RGI145_RS19250 | -
rxn05448_c0: 10-methyl-trans-undec-2-enoyl-ACP:NAD+ oxidoreductase (A-specific) | NADH + H+ + 10-methyl-trans-undec-2-enoyl-ACP → NAD + 10-methyl-undecanoyl-ACP | cytosol | 1.3.1.0 | RGI145_RS18835 and RGI145_RS07380 | -
rxn05425_c0: 10-methyl-undecanoyl-ACP:malonyl-[acyl-carrier-protein] C-acyltransferase (decarboxylating) | Malonyl-acyl-carrierprotein- + 10-methyl-undecanoyl-ACP → CO2 + ACP + 12-methyl-3-oxo-tridecanoyl-ACP | cytosol | 2.3.1.0 | RGI145_RS05785 and RGI145_RS11385 and RGI145_RS08815 and RGI145_RS05780 | -
rxn05426_c0: 12-methyl-3-oxo-tridecanoyl-ACP:NADP+ oxidoreductase | NADPH + H+ + 12-methyl-3-oxo-tridecanoyl-ACP ⇌ NADP + 12-methyl-3-hydroxy-tridecanoyl-ACP | cytosol | 1.1.1.0 | RGI145_RS16390 and RGI145_RS05035 and RGI145_RS18395 and RGI145_RS11835 and RGI145_RS18400 and RGI145_RS13720 and RGI145_RS14775 and RGI145_RS21450 and RGI145_RS10085 and RGI145_RS15385 and RGI145_RS11375 and RGI145_RS08720 and RGI145_RS22355 and RGI145_RS21560 and RGI145_RS22035 and RGI145_RS22525 and RGI145_RS07280 and RGI145_RS18670 and RGI145_RS22480 and RGI145_RS20120 and RGI145_RS13165 and RGI145_RS18455 and RGI145_RS19025 and RGI145_RS14920 and RGI145_RS15905 | -
rxn05446_c0: 6-methyl-trans-hept-2-enoyl-ACP:NAD+ oxidoreductase (A-specific) | NADH + H+ + 6-methyl-trans-hept-2-enoyl-ACP → NAD + 6-methyl-heptanoyl-ACP | cytosol | 1.3.1.0 | RGI145_RS18835 and RGI145_RS07380 | -
rxn05417_c0: 6-methyl-heptanoyl-ACP:malonyl-[acyl-carrier-protein] C-acyltransferase (decarboxylating) | Malonyl-acyl-carrierprotein- + 6-methyl-heptanoyl-ACP → CO2 + ACP + 8-methyl-3-oxo-nonanoyl-ACP | cytosol | 2.3.1.0 | RGI145_RS05785 and RGI145_RS11385 and RGI145_RS08815 and RGI145_RS05780 | -
rxn05418_c0: 8-methyl-3-oxo-nonanoyl-ACP:NADP+ oxidoreductase | NADPH + H+ + 8-methyl-3-oxo-nonanoyl-ACP ⇌ NADP + 8-methyl-3-hydroxy-nonanoyl-ACP | cytosol | 1.1.1.0 | RGI145_RS05035 and RGI145_RS16390 and RGI145_RS18395 and RGI145_RS11835 and RGI145_RS18400 and RGI145_RS13720 and RGI145_RS14775 and RGI145_RS21450 and RGI145_RS10085 and RGI145_RS11375 and RGI145_RS15385 and RGI145_RS08720 and RGI145_RS22355 and RGI145_RS21560 and RGI145_RS22035 and RGI145_RS22525 and RGI145_RS07280 and RGI145_RS18670 and RGI145_RS22480 and RGI145_RS20120 and RGI145_RS13165 and RGI145_RS19025 and RGI145_RS18455 and RGI145_RS14920 and RGI145_RS15905 | -
rxn09562_c0: guanylate kinase (GMP:dATP) | H+ + dATP + GMP ⇌ GDP + dADP | cytosol | - | RGI145_RS17330 | -
rxn13784_c0: RNA transcription | → RNA transcription | cytosol | - | RGI145_RS13915 and RGI145_RS17515 and RGI145_RS14315 and RGI145_RS13695 and RGI145_RS07715 and RGI145_RS13920 and RGI145_RS08945 and RGI145_RS13770 and RGI145_RS07140 | -
rxn09988_c0: alpha-N-arabinofuranosidase | 2 H2O + Arabinan → 3 L-Arabinose | cytosol | 3.2.1.55 | RGI145_RS21815 | -
rxn00058_c0: Ferrocytochrome-c:oxygen oxidoreductase | O2 + 4 H+ + 4 Cytochrome c2+ ⇌ 2 H2O + 4 Cytochrome c3+ | cytosol | 1.7.2.1, 1.9.3.1 | (RGI145_RS17895 and RGI145_RS19970 and RGI145_RS19275) or (RGI145_RS19975 and RGI145_RS17890 and RGI145_RS19280) or (RGI145_RS19975 and RGI145_RS19300 and RGI145_RS17885) | -
rxn05735_c0: aldehyde dehydrogenase (aminoacetaldehyde, NAD) | H2O + NAD + Aminoacetaldehyde → NADH + Glycine + 2 H+ | cytosol | - | RGI145_RS04035 and RGI145_RS19140 and RGI145_RS18990 and RGI145_RS21940 and RGI145_RS16385 | -
rxn12643_c0: aminopeptidase | H2O + Ala-Leu → L-Alanine + L-Leucine | cytosol | 3.4.13.18 | RGI145_RS03485 or (RGI145_RS04600 and RGI145_RS04605) or RGI145_RS01450 | -
rxn05251_c0: FACOAL170(anteiso) | ATP + CoA + fa12 → PPi + AMP + fa12coa | cytosol | 6.2.1.3 | RGI145_RS20145 and RGI145_RS20070 and RGI145_RS16485 and RGI145_RS06510 and RGI145_RS00230 and RGI145_RS14535 and RGI145_RS00975 | -
rxn13782_c0: Protein biosynthesis | → Protein biosynthesis | cytosol | - | RGI145_RS10815 and RGI145_RS13895 and RGI145_RS07925 and RGI145_RS17560 and RGI145_RS14910 and RGI145_RS13765 and RGI145_RS07195 and RGI145_RS17035 and RGI145_RS11845 and RGI145_RS13795 and RGI145_RS18165 and RGI145_RS14890 and RGI145_RS13870 and RGI145_RS13805 and RGI145_RS13885 and RGI145_RS11850 and RGI145_RS13810 and RGI145_RS14895 and RGI145_RS07135 and RGI145_RS18155 and RGI145_RS07920 and RGI145_RS13830 and RGI145_RS00875 and RGI145_RS13845 and RGI145_RS08415 and RGI145_RS02270 and RGI145_RS13800 and RGI145_RS12085 and RGI145_RS07315 and RGI145_RS15025 and RGI145_RS13850 and RGI145_RS06600 and RGI145_RS09160 and RGI145_RS13935 and RGI145_RS02265 and RGI145_RS13910 and RGI145_RS06205 and RGI145_RS13865 and RGI145_RS14880 and RGI145_RS08315 and RGI145_RS07720 and RGI145_RS21795 and RGI145_RS12715 and RGI145_RS08375 and RGI145_RS13775 and RGI145_RS13820 and RGI145_RS13835 and RGI145_RS13890 and RGI145_RS18160 and RGI145_RS08510 and RGI145_RS13860 and RGI145_RS07865 and RGI145_RS13235 and RGI145_RS13880 and RGI145_RS07570 and RGI145_RS06990 and RGI145_RS06410 and RGI145_RS13875 and RGI145_RS12025 and RGI145_RS13930 and RGI145_RS13815 and RGI145_RS13925 and RGI145_RS07915 and RGI145_RS13780 and RGI145_RS13825 and RGI145_RS13840 and RGI145_RS13855 and RGI145_RS17245 and RGI145_RS18630 and RGI145_RS07705 and RGI145_RS06540 and RGI145_RS18170 and RGI145_RS06995 and RGI145_RS09495 and RGI145_RS17250 and RGI145_RS10420 and RGI145_RS13905 and RGI145_RS12160 and RGI145_RS03290 and RGI145_RS08825 | -
rxn00137_c0: Adenosine 3',5'-bisphosphate 3'-phosphohydrolase | H2O + Adenosine 3-5-bisphosphate → Phosphate + AMP | cytosol | 3.1.3.7 | RGI145_RS04595 | -
rxn08470_c0: FMNH2-dependent monooxygenase (butanesulfonate) | O2 + FMNH2 + butanesulfonate → H2O + FMN + H+ + Sulfite + Butanal | cytosol | 1.14.14.5 | RGI145_RS18575 and RGI145_RS20470 and RGI145_RS14065 and RGI145_RS20615 | -
rxn10012_c0: acyl-CoA dehydrogenase (decanoyl-CoA) | NADH + H+ + (2E)-Decenoyl-CoA → NAD + Decanoyl-CoA | cytosol | - | RGI145_RS21960 | -
rxn00547_c0: ATP:D-fructose 6-phosphotransferase | ATP + D-Fructose ⇌ ADP + H+ + D-fructose-6-phosphate | cytosol | 2.7.1.1, 2.7.1.4 | RGI145_RS15200 | -
rxn00559_c0: D-mannose-6-phosphate aldose-ketose-isomerase | D-mannose-6-phosphate ⇌ D-fructose-6-phosphate | cytosol | 5.3.1.8 | RGI145_RS11025 | -
rxn00558_c0: D-glucose-6-phosphate aldose-ketose-isomerase | D-glucose-6-phosphate ⇌ D-fructose-6-phosphate | cytosol | 5.3.1.9 | RGI145_RS16140 | -
rxn02187_c0: 2-Acetolactate methylmutase | ALCTT ⇌ 2-Oxo-3-hydroxyisovalerate | cytosol | 5.4.99.3 | RGI145_RS05475 | -
rxn05460_c0: 3-Oxooctodecanoyl-ACP:malonyl-[acyl-carrier-protein] C-acyltransferase (decarboxylating) | hexadecanoyl-acp + Malonyl-acyl-carrierprotein- → CO2 + ACP + 3-Oxooctodecanoyl-ACP | cytosol | 2.3.1.0 | RGI145_RS05780 and RGI145_RS05785 and RGI145_RS11385 and RGI145_RS08815 | -
rxn05461_c0: 3-Hydroxyoctodecanoyl-ACP:NADP+ oxidoreductase | NADPH + H+ + 3-Oxooctodecanoyl-ACP ⇌ NADP + 3-Hydroxyoctodecanoyl-ACP | cytosol | 1.1.1.0 | RGI145_RS16390 and RGI145_RS05035 and RGI145_RS18395 and RGI145_RS11835 and RGI145_RS18400 and RGI145_RS13720 and RGI145_RS14775 and RGI145_RS21450 and RGI145_RS10085 and RGI145_RS15385 and RGI145_RS11375 and RGI145_RS08720 and RGI145_RS22355 and RGI145_RS21560 and RGI145_RS22035 and RGI145_RS22525 and RGI145_RS07280 and RGI145_RS18670 and RGI145_RS22480 and RGI145_RS20120 and RGI145_RS18455 and RGI145_RS13165 and RGI145_RS19025 and RGI145_RS14920 and RGI145_RS15905 | -
rxn10313_c0: isopentadecanoyl-lipoteichoic acid synthesis (n=24), linked, N-acetylglucosamine substituted | 24 UDP-N-acetylglucosamine + Isopentadecanoyllipoteichoic acid (n=24), linked, unsubstituted ⇌ 24 UDP + Isopentadecanoyllipoteichoic acid (n=24), linked, N-acetyl-D-glucosamine | cytosol | 2.7.8.- | RGI145_RS02955 | -
rxn04132_c0: rxn04132 | H2O + 5-Hydroxyisourate → CO2 + H+ + (R)-Allantoin | cytosol | - | - | -
rxn03932_c0: ATP:5-dehydro-2-deoxy-D-gluconate 6-phosphotransferase | ATP + DKH ⇌ ADP + H+ + DKHP | cytosol | - | RGI145_RS22170 and RGI145_RS22185 | -
rxn10310_c0: isoheptadecanoyl-lipoteichoic acid synthesis (n=24), linked, N-acetylglucosamine substituted | 24 UDP-N-acetylglucosamine + Isoheptadecanoyllipoteichoic acid (n=24), linked, unsubstituted ⇌ 24 UDP + Isoheptadecanoyllipoteichoic acid (n=24), linked, N-acetyl-D-glucosamine | cytosol | 2.7.8.- | RGI145_RS02955 | -
rxn05247_c0: FACOAL140(ISO) | ATP + CoA + fa1 → PPi + AMP + fa1coa | cytosol | 6.2.1.3 | RGI145_RS20145 and RGI145_RS20070 and RGI145_RS16485 and RGI145_RS06510 and RGI145_RS00230 and RGI145_RS14535 and RGI145_RS00975 | -
rxn12206_c0: malonate carboxy-lyase (biotin-independent/biotin-dependent) | H+ + Malonate → CO2 + Acetate | cytosol | 4.1.1.88, 4.1.1.89 | RGI145_RS15770 and RGI145_RS15745 and RGI145_RS15755 and RGI145_RS15750 and RGI145_RS15740 and RGI145_RS15760 | -
rxn05445_c0: 4-methyl-trans-pent-2-enoyl-ACP:NAD+ oxidoreductase (A-specific) | NADH + H+ + 4-methyl-trans-pent-2-enoyl-ACP → NAD + 4-methyl-pentanoyl-ACP | cytosol | 1.3.1.0 | RGI145_RS18835 and RGI145_RS07380 | -
rxn05413_c0: 4-methyl-pentanoyl-ACP:malonyl-[acyl-carrier-protein] C-acyltransferase (decarboxylating) | Malonyl-acyl-carrierprotein- + 4-methyl-pentanoyl-ACP → CO2 + ACP + 6-methyl-3-oxo-heptanoyl-ACP | cytosol | 2.3.1.0 | RGI145_RS05780 and RGI145_RS05785 and RGI145_RS11385 and RGI145_RS08815 | -
rxn05414_c0: 6-methyl-3-oxo-heptanoyl-ACP:NADP+ oxidoreductase | NADPH + H+ + 6-methyl-3-oxo-heptanoyl-ACP ⇌ NADP + 6-methyl-3-hydroxy-heptanoyl-ACP | cytosol | 1.1.1.0 | RGI145_RS16390 and RGI145_RS05035 and RGI145_RS18395 and RGI145_RS11835 and RGI145_RS18400 and RGI145_RS13720 and RGI145_RS14775 and RGI145_RS21450 and RGI145_RS10085 and RGI145_RS15385 and RGI145_RS11375 and RGI145_RS08720 and RGI145_RS22355 and RGI145_RS21560 and RGI145_RS22035 and RGI145_RS22525 and RGI145_RS07280 and RGI145_RS18670 and RGI145_RS22480 and RGI145_RS13165 and RGI145_RS18455 and RGI145_RS20120 and RGI145_RS19025 and RGI145_RS14920 and RGI145_RS15905 | -
rxn05449_c0: 12-methyl-trans-tridec-2-enoyl-ACP:NAD+ oxidoreductase (A-specific) | NADH + H+ + 12-methyl-trans-tridec-2-enoyl-ACP → NAD + 12-methyl-tridecanoyl-ACP | cytosol | 1.3.1.0 | RGI145_RS18835 and RGI145_RS07380 | -
rxn05429_c0: 12-methyl-tridecanoyl-ACP:malonyl-[acyl-carrier-protein] C-acyltransferase (decarboxylating) | Malonyl-acyl-carrierprotein- + 12-methyl-tridecanoyl-ACP → CO2 + ACP + 14-methyl-3-oxo-pentadecanoyl-ACP | cytosol | 2.3.1.0 | RGI145_RS05780 and RGI145_RS05785 and RGI145_RS11385 and RGI145_RS08815 | -
rxn05430_c0: 14-methyl-3-oxo-pentadecanoyl-ACP:NADP+ oxidoreductase | NADPH + H+ + 14-methyl-3-oxo-pentadecanoyl-ACP ⇌ NADP + 14-methyl-3-hydroxy-pentadecanoyl-ACP | cytosol | 1.1.1.0 | RGI145_RS16390 and RGI145_RS05035 and RGI145_RS18395 and RGI145_RS11835 and RGI145_RS18400 and RGI145_RS13720 and RGI145_RS14775 and RGI145_RS21450 and RGI145_RS10085 and RGI145_RS15385 and RGI145_RS11375 and RGI145_RS08720 and RGI145_RS22355 and RGI145_RS21560 and RGI145_RS22035 and RGI145_RS22525 and RGI145_RS07280 and RGI145_RS18670 and RGI145_RS22480 and RGI145_RS13165 and RGI145_RS18455 and RGI145_RS20120 and RGI145_RS19025 and RGI145_RS14920 and RGI145_RS15905 | -
rxn00743_c0: Glycerone phosphate phosphohydrolase (alkaline optimum) | H2O + Glycerone-phosphate → Phosphate + Glycerone | cytosol | 3.1.3.1, 3.1.3.2 | RGI145_RS21525 and RGI145_RS16640 and RGI145_RS09760 and RGI145_RS03910 and RGI145_RS08580 and RGI145_RS18315 and RGI145_RS15115 and RGI145_RS05840 and RGI145_RS12250 | -
rxn10202_c0: glycerol-3-phosphate: acyl-coa acyltransferase (16:0) | H+ + Glycerol-3-phosphate + Palmitoyl-CoA → CoA + 1-hexadecanoyl-sn-glycerol 3-phosphate | cytosol | 2.3.1.15 | RGI145_RS08820 and RGI145_RS07890 | -
rxn10211_c0: palmitoyl-1-acylglycerol-3-phosphate O-acyltransferase | Palmitoyl-CoA + 1-hexadecanoyl-sn-glycerol 3-phosphate → CoA + 1,2-dihexadecanoyl-sn-glycerol 3-phosphate | cytosol | 2.3.1.51 | RGI145_RS15295 and RGI145_RS17855 | -
rxn05252_c0: FACOAL170(ISO) | ATP + CoA + fa11 → PPi + AMP + fa11coa | cytosol | 6.2.1.3 | RGI145_RS20145 and RGI145_RS20070 and RGI145_RS16485 and RGI145_RS06510 and RGI145_RS00230 and RGI145_RS14535 and RGI145_RS00975 | -
rxn10309_c0: stearoyl-lipoteichoic acid synthesis (n=24), linked, N-acetylglucosamine substituted | 24 UDP-N-acetylglucosamine + Stearoyllipoteichoic acid (n=24), linked, unsubstituted ⇌ 24 UDP + Stearoyllipoteichoic acid (n=24), linked, N-acetyl-D-glucosamine | cytosol | 2.7.8.- | RGI145_RS02955 | -
rxn05249_c0: FACOAL150(ISO) | ATP + CoA + fa3 → PPi + AMP + fa3coa | cytosol | 6.2.1.3 | RGI145_RS20145 and RGI145_RS20070 and RGI145_RS16485 and RGI145_RS06510 and RGI145_RS00230 and RGI145_RS14535 and RGI145_RS00975 | -
rxn01241_c0: Dihydrolipoamide:NAD+ oxidoreductase | NAD + Dihydrolipoamide ⇌ NADH + H+ + Lipoamide | cytosol | 1.8.1.4 | RGI145_RS16045 or RGI145_RS09060 | -
rxn10315_c0: isohexadecanoyl-lipoteichoic acid synthesis (n=24), linked, N-acetylglucosamine substituted | 24 UDP-N-acetylglucosamine + Isohexadecanoyllipoteichoic acid (n=24), linked, unsubstituted ⇌ 24 UDP + Isohexadecanoyllipoteichoic acid (n=24), linked, N-acetyl-D-glucosamine | cytosol | 2.7.8.- | RGI145_RS02955 | -
rxn05447_c0: 8-methyl-trans-non-2-enoyl-ACP:NAD+ oxidoreductase (A-specific) | NADH + H+ + 8-methyl-trans-non-2-enoyl-ACP → NAD + 8-methyl-nonanoyl-ACP | cytosol | 1.3.1.0 | RGI145_RS18835 and RGI145_RS07380 | -
rxn05421_c0: 8-methyl-nonanoyl-ACP:malonyl-[acyl-carrier-protein] C-acyltransferase (decarboxylating) | Malonyl-acyl-carrierprotein- + 8-methyl-nonanoyl-ACP → CO2 + ACP + 10-methyl-3-oxo-undecanoyl-ACP | cytosol | 2.3.1.0 | RGI145_RS05785 and RGI145_RS11385 and RGI145_RS08815 and RGI145_RS05780 | -
rxn05422_c0: 10-methyl-3-oxo-undecanoyl-ACP:NADP+ oxidoreductase | NADPH + H+ + 10-methyl-3-oxo-undecanoyl-ACP ⇌ NADP + 10-methyl-3-hydroxy-undecanoyl-ACP | cytosol | 1.1.1.0 | RGI145_RS05035 and RGI145_RS16390 and RGI145_RS18395 and RGI145_RS11835 and RGI145_RS18400 and RGI145_RS13720 and RGI145_RS14775 and RGI145_RS21450 and RGI145_RS10085 and RGI145_RS11375 and RGI145_RS15385 and RGI145_RS08720 and RGI145_RS22355 and RGI145_RS21560 and RGI145_RS22035 and RGI145_RS22525 and RGI145_RS07280 and RGI145_RS18670 and RGI145_RS22480 and RGI145_RS20120 and RGI145_RS18455 and RGI145_RS19025 and RGI145_RS13165 and RGI145_RS14920 and RGI145_RS15905 | -
rxn05740_c0: 1,4-alpha-glucan-branching enzyme | Phosphate + Glycogen ⇌ Glucose-1-phosphate + glycogen(n-1) | cytosol | - | RGI145_RS15255 | -
rxn10013_c0: acyl-CoA dehydrogenase (dodecanoyl-CoA) | NADH + H+ + (2E)-Dodecenoyl-CoA → NAD + Lauroyl-CoA | cytosol | - | RGI145_RS21960 | -
rxn04133_c0: rxn04133 | H2O + 5-Hydroxyisourate → CO2 + H+ + Allantoin | cytosol | - | - | -
rxn01819_c0: Nomega,Nomega'-dimethyl-L-arginine dimethylamidohydrolase | H2O + NG,NG-Dimethyl-L-arginine → Citrulline + (CH3)2NH | cytosol | 3.5.3.18 | RGI145_RS11030 | -
rxn10308_c0: myristoyl-lipoteichoic acid synthesis (n=24), linked, N-acetylglucosamine substituted | 24 UDP-N-acetylglucosamine + Myristoyllipoteichoic acid (n=24), linked, unsubstituted ⇌ 24 UDP + Myristoyllipoteichoic acid (n=24), linked, N-acetyl-D-glucosamine | cytosol | 2.7.8.- | RGI145_RS02955 | -
rxn06526_c0: protein-dithiol:NADP+ oxidoreductase | NADP + Protein dithiol ⇌ NADPH + H+ + Protein disulfide | cytosol | 1.8.1.8 | RGI145_RS11595 | -
rxn00950_c0: Cystathionine L-homocysteine-lyase (deaminating) | H2O + Cystathionine → NH3 + Pyruvate + Homocysteine | cytosol | 4.4.1.8 | RGI145_RS10655 | -
rxn02185_c0: 2-Acetolactate pyruvate-lyase (carboxylating) | TPP + ALCTT ⇌ Pyruvate + 2-Hydroxyethyl-ThPP | cytosol | 2.2.1.6 | RGI145_RS05465 and RGI145_RS05470 and RGI145_RS15840 | -
rxn03194_c0: (S)-2-Aceto-2-hydroxybutanoate pyruvate-lyase (carboxylating) | 2-Oxobutyrate + 2-Hydroxyethyl-ThPP ⇌ TPP + 2-Aceto-2-hydroxybutanoate | cytosol | 2.2.1.6 | RGI145_RS05465 and RGI145_RS05470 and RGI145_RS15840 | -
rxn05464_c0: trans-Octodec-2-enoyl-ACP:NAD+ oxidoreductase (A-specific) | NADH + H+ + trans-Octodec-2-enoyl-ACP → NAD + Octodecanoyl-ACP | cytosol | 1.3.1.0 | RGI145_RS18835 and RGI145_RS07380 | -
rxn01923_c0: 2-Methylpropanoyl-CoA:oxygen 2,3-oxidoreductase | O2 + 2 Isobutyryl-CoA → 2 H2O + 2 Methacrylyl-CoA | cytosol | 1.3.99.2 | RGI145_RS22095 and RGI145_RS20780 and RGI145_RS24470 | -
rxn10312_c0: isotetradecanoyl-lipoteichoic acid synthesis (n=24), linked, N-acetylglucosamine substituted | 24 UDP-N-acetylglucosamine + Isotetradecanoyllipoteichoic acid (n=24), linked, unsubstituted ⇌ 24 UDP + Isotetradecanoyllipoteichoic acid (n=24), linked, N-acetyl-D-glucosamine | cytosol | 2.7.8.- | RGI145_RS02955 | -
rxn04675_c0: menaquinone biosynthesis protein-related | 2-Oxoglutarate + H+ + Isochorismate → CO2 + Pyruvate + SHCHC | cytosol | 2.5.1.64, 4.1.1.71, 4.1.3.- | - | -
rxn12239_c0: 4-hydroxy-benzyl-alcohol dehydrogenase | NAD + 4-Hydroxy-benzylalcohol → NADH + H+ + p-Hydroxybenzaldehyde | cytosol | - | - | -
rxn12008_c0: rxn12008 | Isopentenyldiphosphate + all-trans-Heptaprenyl diphosphate → PPi + H+ + Farnesylfarnesylgeraniol | cytosol | 2.5.1.- | - | -
rxn12225_c0: 2-octaprenylphenol hydroxylase | O2 + 2 2-Octaprenylphenol → 2 2-Octaprenyl-6-hydroxyphenol | cytosol | - | - | -
rxn12224_c0: 2-octaprenyl-6-methoxyphenol hydroxylase | O2 + 2-Octaprenyl-6-methoxyphenol → H2O + 2-Octaprenyl-6-methoxy-1,4-benzoquinone | cytosol | - | - | -
rxn07438_c0: peptide-methionine:thioredoxin-disulfide S-oxidoreductase | H2O + trdox + Peptide-L-methionine ⇌ trdrd + Peptide-L-methionine (R)-S-oxide | cytosol | 1.8.4.12 | RGI145_RS05290 | -
rxn09296_c0: hydrogen peroxide reductase (thioredoxin) | H2O2 + trdrd → 2 H2O + trdox | cytosol | 1.11.1.- | RGI145_RS19265 | -